# Cardiolipin Biosynthesis CL(16:0/18:2(9Z,12Z)/16:1(9Z)/16:1(9Z)) (SMP0092737, PW093758)

Organism: Rattus norvegicus
Category: Metabolic

## Description
Cardiolipin (CL) is an important component of the inner mitochondrial membrane where it constitutes about 20% of the total lipid composition. It is essential for the optimal function of numerous enzymes that are involved in mitochondrial energy metabolism (Wikipedia). Cardiolipin biosynthesis occurs mainly in the mitochondria, but there also exists an alternative synthesis route for CDP-diacylglycerol that takes place in the endoplasmic reticulum. This second route may supplement this pathway. All membrane-localized enzymes are coloured dark green in the image. First, dihydroxyacetone phosphate (or glycerone phosphate) from glycolysis is used by the cytosolic enzyme glycerol-3-phosphate dehydrogenase [NAD(+)] to synthesize sn-glycerol 3-phosphate. Second, the mitochondrial outer membrane enzyme glycerol-3-phosphate acyltransferase esterifies an acyl-group to the sn-1 position of sn-glycerol 3-phosphate to form 1-acyl-sn-glycerol 3-phosphate (lysophosphatidic acid or LPA). Third, the enzyme 1-acyl-sn-glycerol-3-phosphate acyltransferase converts LPA into phosphatidic acid (PA or 1,2-diacyl-sn-glycerol 3-phosphate) by esterifying an acyl-group to the sn-2 position of the glycerol backbone. PA is then transferred to the inner mitochondrial membrane to continue cardiolipin synthesis. Fourth, magnesium-dependent phosphatidate cytidylyltransferase catalyzes the conversion of PA into CDP-diacylglycerol. Fifth, CDP-diacylglycerol--glycerol-3-phosphate 3-phosphatidyltransferase synthesizes phosphatidylglycerophosphate (PGP). Sixth, phosphatidylglycerophosphatase and protein-tyrosine phosphatase dephosphorylates PGP to form phosphatidylglycerol (PG). Last, cardiolipin synthase catalyzes the synthesis of cardiolipin by transferring a phosphatidyl group from a second CDP-diacylglycerol to PG. It requires a divalent metal cation cofactor.

## Reactions and transport
1. NADH + Dihydroxyacetone phosphate + Hydrogen Ion => NAD + Glycerol 3-phosphate; catalyst: Glycerol-3-phosphate dehydrogenase [NAD(+)], cytoplasmic (Gpd1l)
2. Palmityl-CoA + Glycerol 3-phosphate => Coenzyme A + LPA(16:0/0:0); catalyst: Glycerol-3-phosphate acyltransferase 2, mitochondrial (Gpat2)
3. Linoleoyl-CoA + LPA(16:0/0:0) => Coenzyme A + PA(16:0/18:2(9Z,12Z)); catalyst: 1-acylglycerol-3-phosphate O-acyltransferase 1
4. Transport: PA(16:0/18:2(9Z,12Z)) [Mitochondrial Outer Membrane] => PA(16:0/18:2(9Z,12Z)) [Mitochondrial Inner Membrane]
5. Cytidine triphosphate + PA(16:0/18:2(9Z,12Z)) => CDP-DG(16:0/18:2(9Z,12Z)) + Pyrophosphate; catalyst: Phosphatidate cytidylyltransferase (Cds2); EC 2.7.7.41
6. CDP-DG(16:0/18:2(9Z,12Z)) + Glycerol 3-phosphate => Cytidine monophosphate + PGP(16:0/18:2(9Z,12Z)); catalyst: CDP-diacylglycerol--glycerol-3-phosphate 3-phosphatidyltransferase (Pgs1); EC 2.7.8.5
7. Water + PGP(16:0/18:2(9Z,12Z)) => PG(16:0/18:2(9Z,12Z)) + Phosphate; catalyst: Phosphatidylglycerophosphatase and protein-tyrosine phosphatase 1 (Ptpmt1)
8. PG(16:0/18:2(9Z,12Z)) + CDP-DG(16:1(9Z)/16:1(9Z)) => Cytidine monophosphate + CL(16:0/18:2(9Z,12Z)/16:1(9Z)/16:1(9Z)); catalyst: Cardiolipin synthase (CMP-forming) (Crls1)

## Linked pathways
Glycolysis via Dihydroxyacetone phosphate

## Proteins
Phosphatidate cytidylyltransferase (Cds2, G3V8W2); Phosphatidylglycerophosphatase and protein-tyrosine phosphatase 1 (Ptpmt1, G3V7B6); CDP-diacylglycerol--glycerol-3-phosphate 3-phosphatidyltransferase (Pgs1, D4A5W8); Cardiolipin synthase (CMP-forming) (Crls1, Q5U2V5); Glycerol-3-phosphate dehydrogenase [NAD(+)] (Gpd1l, D3ZAP9); Glycerol-3-phosphate acyltransferase 2, mitochondrial (Gpat2, D3ZI76); 1-acylglycerol-3-phosphate O-acyltransferase 1

## Metabolites
CDP-DG(16:0/18:2(9Z,12Z)); CDP-DG(16:1(9Z)/16:1(9Z)); CL(16:0/18:2(9Z,12Z)/16:1(9Z)/16:1(9Z)); Coenzyme A; Cytidine monophosphate; Cytidine triphosphate; Dihydroxyacetone phosphate; Glycerol 3-phosphate; Hydrogen Ion; LPA(16:0/0:0); Linoleoyl-CoA; NAD; NADH; PA(16:0/18:2(9Z,12Z)); PG(16:0/18:2(9Z,12Z)); PGP(16:0/18:2(9Z,12Z)); Palmityl-CoA; Phosphate; Pyrophosphate; Water